Inositol phosphate metabolism in Streptococcus pneumoniae TIGR4
Subsystem of AGORA2 Streptococcus pneumoniae TIGR4, a genome-scale metabolic model of Streptococcus pneumoniae TIGR4, version 2.01. It holds 3 reactions and 1 gene.

1. Myo-Inositol 1-Phosphatase, EC 3.1.3.25
   H2O + 1D-myo-inositol 1-phosphate(2-) -> myo-inositol + phosphate  (cytosol)
   Genes: SP_RS06875

2. Myo-Inositol 3-Phosphatase, EC 3.1.3.25
   H2O + 1D-myo-inositol 3-phosphate(2-) -> myo-inositol + phosphate  (cytosol)
   Genes: SP_RS06875

3. Myo-Inositol 4-Phosphatase, EC 3.1.3.25
   H2O + 1D-myo-inositol 4-phosphate(2-) -> myo-inositol + phosphate  (cytosol)
   Genes: SP_RS06875